Lactobacillus equigenerosi DSM 18793 = JCM 14505 (Tjmoutinho/Lactobacillus): Nicotinate and nicotinamide metabolism
Organism: Limosilactobacillus equigenerosi DSM 18793 = JCM 14505
9 reactions and 7 genes.
The model file names no subsystems; reactions are grouped by the subsystem or pathway that their identifiers have in BiGG, VMH, KEGG or MetaCyc, so a group may be only a fragment of its pathway.

- Phosphate + N-Ribosylnicotinamide <-> H+ + Nicotinamide + Ribose 1-phosphate in the cytosol. N-Ribosylnicotinamide:orthophosphate ribosyltransferase (EC 2.4.2.1), encoded by 1423742_._4_._peg_._114.
- Phosphate + Nicotinate D-ribonucleoside <-> H+ + Niacin + Ribose 1-phosphate in the cytosol. Nicotinate D-ribonucleoside:orthophosphate ribosyltransferase (EC 2.4.2.1), encoded by 1423742_._4_._peg_._114.
- PPi + Nicotinate ribonucleotide <-> PRPP + Niacin in the cytosol. Nicotinate D-ribonucleotide:diphosphate phosphoribosyltransferase (EC 2.4.2.11), encoded by 1423742_._4_._peg_._236.
- H+ + PRPP + Quinolinate -> CO2 + PPi + Nicotinate ribonucleotide in the cytosol. Nicotinate-nucleotide:pyrophosphate phosphoribosyltransferase (carboxylating) (EC 2.4.2.19), encoded by 1423742_._4_._peg_._326.
- ATP + Nicotinate ribonucleotide <-> PPi + Deamido-NAD in the cytosol. ATP:nicotinamide-nucleotide adenylyltransferase (EC 2.7.7.1, 2.7.7.18), encoded by 1423742_._4_._peg_._390 or 1423742_._4_._peg_._390.
- ATP + NH3 + Deamido-NAD -> NAD + PPi + AMP + 2 H+ in the cytosol. deamido-NAD+:ammonia ligase (AMP-forming) (EC 6.3.1.5, 6.3.5.1), encoded by 1423742_._4_._peg_._235.
- ATP + N-Ribosylnicotinamide <-> ADP + H+ + Nicotinamide ribonucleotide in the cytosol. ATP:N-ribosylnicotinamide 5'-phosphotransferase (EC 2.7.1.22), encoded by 1423742_._4_._peg_._467.
- ATP + Nicotinamide ribonucleotide <-> NAD + PPi in the cytosol. ATP:nicotinamide-nucleotide adenylyltransferase (EC 2.7.7.1, 2.7.7.18), encoded by 1423742_._4_._peg_._390.
- ATP + NAD <-> NADP + ADP + H+ in the cytosol. ATP:NAD+ 2'-phosphotransferase (EC 2.7.1.23), encoded by 1423742_._4_._peg_._747.

Genes: 1423742_._4_._peg_._326, 1423742_._4_._peg_._390, 1423742_._4_._peg_._114, 1423742_._4_._peg_._236, 1423742_._4_._peg_._467, 1423742_._4_._peg_._747, 1423742_._4_._peg_._235